B_animalis_subsp_lactis_BI_07 (behzadk/ParaGEM): Nitrogen metabolism
Organism: an organism or community that the file does not name
3 reactions and 1 gene.
The model file names no subsystems; reactions are grouped by the subsystem or pathway that their identifiers have in BiGG, VMH, KEGG or MetaCyc, so a group may be only a fragment of its pathway.

1. Carboxylic acid dissociation
   CO2 + H2O <=> Carbonic acid  (cytosol)
   Genes: AFJ17375_1

2. Nitrite Reductase (Ubiquinole-8, periplasm)
   3 Ubiquinol-8 [cytosol] + 2 H+ [periplasm] + Nitrite [periplasm] => 3 Ubiquinone-8 [cytosol] + 2 H2O [periplasm] + Ammonium [periplasm]

3. Nitrite Reductase (Menaquinole-8, periplasm)
   3 Menaquinol 8 [cytosol] + 2 H+ [periplasm] + Nitrite [periplasm] => 3 Menaquinone 8 [cytosol] + 2 H2O [periplasm] + Ammonium [periplasm]